# Cardiolipin Biosynthesis CL(20:4(5Z,8Z,11Z,14Z)/16:0/18:1(9Z)/16:1(9Z)) (SMP0681901)

Organism: Rattus norvegicus
Category: Metabolite Pathway / Metabolic
Propagated by homology from SMP0233506

## Summary
Cardiolipin (CL) is an important component of the inner mitochondrial membrane where it constitutes about 20% of the total lipid composition. It is essential for the optimal function of numerous enzymes that are involved in mitochondrial energy metabolism (Wikipedia). Cardiolipin biosynthesis occurs mainly in the mitochondria, but there also exists an alternative synthesis route for CDP-diacylglycerol that takes place in the endoplasmic reticulum. This second route may supplement this pathway. All membrane-localized enzymes are coloured dark green in the image. First, dihydroxyacetone phosphate (or glycerone phosphate) from glycolysis is used by the cytosolic enzyme glycerol-3-phosphate dehydrogenase [NAD(+)] to synthesize sn-glycerol 3-phosphate. Second, the mitochondrial outer membrane enzyme glycerol-3-phosphate acyltransferase esterifies an acyl-group to the sn-1 position of sn-glycerol 3-phosphate to form 1-acyl-sn-glycerol 3-phosphate (lysophosphatidic acid or LPA). Third, the enzyme 1-acyl-sn-glycerol-3-phosphate acyltransferase converts LPA into phosphatidic acid (PA or 1,2-diacyl-sn-glycerol 3-phosphate) by esterifying an acyl-group to the sn-2 position of the glycerol backbone. PA is then transferred to the inner mitochondrial membrane to continue cardiolipin synthesis. Fourth, magnesium-dependent phosphatidate cytidylyltransferase catalyzes the conversion of PA into CDP-diacylglycerol. Fifth, CDP-diacylglycerol--glycerol-3-phosphate 3-phosphatidyltransferase synthesizes phosphatidylglycerophosphate (PGP). Sixth, phosphatidylglycerophosphatase and protein-tyrosine phosphatase dephosphorylates PGP to form phosphatidylglycerol (PG). Last, cardiolipin synthase catalyzes the synthesis of cardiolipin by transferring a phosphatidyl group from a second CDP-diacylglycerol to PG. It requires a divalent metal cation cofactor.

## References
PMID 15057822, PMID 22673903, PMID 15489334, PMID 15632090